AGORA2 Campylobacter jejuni subsp jejuni D2600: Galactose metabolism
Organism: Campylobacter jejuni subsp jejuni D2600
3 reactions and 9 genes.

1. 2-dehydro-3-deoxy-6-phosphogalactonate aldolase, EC 4.1.2.21
   2-Dehydro-3-deoxy-D-galactonate 6-phosphate <-> Glyceraldehyde 3-phosphate + Pyruvate  (cytosol)
   Genes: WP_002779270.1 or WP_002854273.1 or WP_002873836.1 or KY3_RS00415

2. UTP-Glucose-1-Phosphate Uridylyltransferase, EC 2.7.7.9
   D-Glucose 1-phosphate + H+ + UTP <-> Diphosphate + UDPglucose  (cytosol)
   Genes: WP_002860681.1 or KY3_RS03760

3. UDPglucose 4-Epimerase, EC 5.1.3.2
   UDPglucose <-> UDP-D-galactose(2-)  (cytosol)
   Genes: KY3_RS01125 or KY3_RS05200 or WP_002852683.1